One subsystem of Lactobacillus delbrueckii subsp. lactis DSM 20072 strain DSM 20072 (Tjmoutinho/Lactobacillus), a genome-scale metabolic model of Lactobacillus delbrueckii subsp. lactis DSM 20072: 4 reactions and 2 genes.
The model file names no subsystems; reactions are grouped by the subsystem or pathway that their identifiers have in BiGG, VMH, KEGG or MetaCyc, so a group may be only a fragment of its pathway.

1. L-Isoleucine:2-oxoglutarate aminotransferase, EC 2.6.1.42
   2-Oxoglutarate + L-Isoleucine <=> L-Glutamate + 3MOP  (cytosol)
   Genes: 888027_._7_._peg_._642

2. L-Valine:2-oxoglutarate aminotransferase, EC 2.6.1.42, 2.6.1.6
   2-Oxoglutarate + L-Valine <=> L-Glutamate + 3-Methyl-2-oxobutanoate  (cytosol)
   Genes: 888027_._7_._peg_._642

3. L-Leucine:2-oxoglutarate aminotransferase, EC 2.6.1.42, 2.6.1.6, 2.6.1.67
   2-Oxoglutarate + L-Leucine <=> L-Glutamate + 4MOP  (cytosol)
   Genes: 888027_._7_._peg_._642

4. acetyl-CoA:propanoyl-CoA 2-C-acetyltransferase, EC 2.3.1.16, 2.3.1.9
   Acetyl-CoA + Propionyl-CoA <=> CoA + 2-Methylacetoacetyl-CoA  (cytosol)
   Genes: 888027_._7_._peg_._1019

Subsystem: Valine, leucine and isoleucine degradation